Tryptophan metabolism in Prevotella melaninogenica (strain ATCC 25845 / DSM 7089 / JCM 6325 / VPI 2381 / B282)
Subsystem of Path2Models BMID000000141768, a genome-scale metabolic model of Prevotella melaninogenica (strain ATCC 25845 / DSM 7089 / JCM 6325 / VPI 2381 / B282). It holds 2 reactions and 1 gene.
The model assigns no subsystems; reactions are grouped by the KEGG pathway of their KEGG reaction, so a group may be only a fragment of its pathway. Arrows are two-way because the pipeline did not curate directions.

- H2O + crotonoyl-CoA(4-) <-> (S)-3-hydroxybutanoyl-CoA(4-) in the intracellular. (S)-3-Hydroxybutanoyl-CoA hydro-lyase (EC 4.2.1.-, 4.2.1.116, 4.2.1.17, 4.2.1.55), encoded by MetaCyc_GH7V_2169_MONOMER.
- H2O + quinolinate(2-) <-> cis,cis-2-amino-3-(3-oxoprop-1-enyl)but-2-enedioate in the intracellular. R04293, no gene assigned.